2-Oxocarboxylic acid metabolism - Allofrancisella inopinata
KEGG pathway aii01210
Organism: Allofrancisella inopinata (Prokaryotes > Bacteria > other Gammaproteobacteria > Allofrancisella)
Genes are placed on KEGG's reference pathway by orthology. The organism may not use every step.
Class: Pathway map

Citrate cycle, first carbon oxidation, oxaloacetate => 2-oxoglutarate (module M00010, complete in this genome)
(1) Oxaloacetate + Acetyl-CoA => Citrate. Citrate + CoA <=> Acetyl-CoA + H2O + Oxaloacetate (R00351, EC 2.3.3.1). Catalysed by citrate synthase: E4K63_07850.
(2) Citrate => Isocitrate. Citrate <=> cis-Aconitate + H2O (R01325, EC 4.2.1.3). Catalysed by aconitate hydratase A / 2-methylisocitrate dehydratase: acnA (E4K63_01075). Then: Isocitrate <=> cis-Aconitate + H2O (R01900, EC 4.2.1.3). Catalysed by aconitate hydratase A / 2-methylisocitrate dehydratase: acnA. Alternatively: Citrate <=> Isocitrate (R01324, EC 4.2.1.3). Catalysed by aconitate hydratase A / 2-methylisocitrate dehydratase: acnA.
(3) Isocitrate => 2-Oxoglutarate. Isocitrate + NADP+ <=> Oxalosuccinate + NADPH + H+ (R01899, EC 1.1.1.42). Catalysed by isocitrate dehydrogenase: E4K63_02135. Then: Oxalosuccinate <=> 2-Oxoglutarate + CO2 (R00268, EC 1.1.1.42). Catalysed by isocitrate dehydrogenase: E4K63_02135. Alternatively: Isocitrate + NADP+ <=> 2-Oxoglutarate + CO2 + NADPH + H+ (R00267, EC 1.1.1.42). Catalysed by isocitrate dehydrogenase: E4K63_02135.

Ectoine biosynthesis, aspartate => ectoine (module M00033, partly present)
(1) L-Aspartate => 4-Phospho-L-aspartate. ATP + L-Aspartate <=> ADP + 4-Phospho-L-aspartate (R00480, EC 2.7.2.4). Catalysed by aspartate kinase: E4K63_00675.
(2) 4-Phospho-L-aspartate => L-Aspartate 4-semialdehyde. L-Aspartate 4-semialdehyde + Orthophosphate + NADP+ <=> 4-Phospho-L-aspartate + NADPH + H+ (R02291, EC 1.2.1.11). Catalysed by aspartate-semialdehyde dehydrogenase: asd (E4K63_00635).
(3) L-Aspartate 4-semialdehyde => L-2,4-Diaminobutanoate. L-Glutamate + L-Aspartate 4-semialdehyde <=> 2-Oxoglutarate + L-2,4-Diaminobutanoate (R06977, EC 2.6.1.76). Catalysed by diaminobutyrate-2-oxoglutarate transaminase: E4K63_00670.
(4) L-2,4-Diaminobutanoate => N(gamma)-Acetyldiaminobutyrate. Reaction R06978. No gene is listed for this step.
(5) N(gamma)-Acetyldiaminobutyrate => Ectoine. Reaction R06979. No gene is listed for this step.

Further reactions
  Links 2-Oxoglutarate + L-Phenylalanine and L-Glutamate + Phenylpyruvate. L-Phenylalanine + 2-Oxoglutarate <=> Phenylpyruvate + L-Glutamate (R00694, EC 2.6.1.1). Catalysed by aspartate aminotransferase: E4K63_04875, E4K63_05470.
  Links 2-Oxoglutarate + L-Tyrosine and L-Glutamate + 3-(4-Hydroxyphenyl)pyruvate. L-Tyrosine + 2-Oxoglutarate <=> 3-(4-Hydroxyphenyl)pyruvate + L-Glutamate (R00734, EC 2.6.1.1). Catalysed by aspartate aminotransferase: E4K63_04875, E4K63_05470.
  2-Oxoglutarate => Succinyl-CoA. 2-Oxoglutarate + CoA + NAD+ <=> Succinyl-CoA + CO2 + NADH + H+ (R08549, EC 1.2.1.105). Catalysed by 2-oxoglutarate dehydrogenase E1 component: E4K63_07825; dihydrolipoyl dehydrogenase: lpdA (E4K63_06415); 2-oxoglutarate dehydrogenase E2 component (dihydrolipoamide succinyltransferase): odhB (E4K63_07820).
  2-Oxoadipate => Glutaryl-CoA. 2-Oxoadipate + CoA + NAD+ <=> Glutaryl-CoA + CO2 + NADH + H+ (R01933, EC 1.2.1.-). Catalysed by dihydrolipoyl dehydrogenase: lpdA; 2-oxoglutarate dehydrogenase E2 component (dihydrolipoamide succinyltransferase): odhB.
  Pyruvate => Acetyl-CoA. Pyruvate + CoA + NAD+ <=> Acetyl-CoA + CO2 + NADH + H+ (R00209, EC 1.2.1.104). Catalysed by pyruvate dehydrogenase E1 component: aceE (E4K63_06425); dihydrolipoyl dehydrogenase: lpdA; pyruvate dehydrogenase E2 component (dihydrolipoyllysine-residue acetyltransferase): aceF (E4K63_06420).
  3-Methyl-2-oxobutanoic acid => 2-Methylpropanoyl-CoA. 3-Methyl-2-oxobutanoic acid + CoA + NAD+ <=> 2-Methylpropanoyl-CoA + CO2 + NADH + H+ (R01210, EC 1.2.1.25). Catalysed by dihydrolipoyl dehydrogenase: lpdA.
  (S)-3-Methyl-2-oxopentanoic acid => (S)-2-Methylbutanoyl-CoA. (S)-3-Methyl-2-oxopentanoic acid + CoA + NAD+ <=> (S)-2-Methylbutanoyl-CoA + CO2 + NADH + H+ (R03171, EC 1.2.1.25). Catalysed by dihydrolipoyl dehydrogenase: lpdA.
  Oxaloacetate <=> L-Aspartate. L-Aspartate + 2-Oxoglutarate <=> Oxaloacetate + L-Glutamate (R00355, EC 2.6.1.1). Catalysed by aspartate aminotransferase: E4K63_04875, E4K63_05470.
  4-Methyl-2-oxopentanoate => 3-Methylbutanoyl-CoA. 4-Methyl-2-oxopentanoate + CoA + NAD+ <=> 3-Methylbutanoyl-CoA + CO2 + NADH + H+ (R01651, EC 1.2.1.25). Catalysed by dihydrolipoyl dehydrogenase: lpdA.

Modules complete in this genome
  Citrate cycle, first carbon oxidation, oxaloacetate => 2-oxoglutarate (M00010)
  Citrate cycle, second carbon oxidation, 2-oxoglutarate => oxaloacetate (M00011)
  Pyruvate oxidation, pyruvate => acetyl-CoA (M00307)
